# De Novo Triacylglycerol Biosynthesis TG(18:2(9Z,12Z)/22:4(7Z,10Z,13Z,16Z)/24:0) (SMP0090866, PW091886)

Organism: Rattus norvegicus
Category: Metabolite Pathway / Metabolic

## Summary
A triglyceride (TG, triacylglycerol, TAG, or triacylglyceride) is an ester derived from glycerol and three fatty acids. Triglycerides are the main constituents of body fat in humans and other animals, as well as vegetable fat. They are also present in the blood to enable the bidirectional transference of adipose fat and blood glucose from the liver, and are a major component of human skin oils (Wikipedia). De novo biosynthesis of triglycerides is also known as the phosphatidic acid pathway, and it is mainly associated with the liver and adipose tissue. All membrane-localized enzymes are coloured dark green in the image. First, dihydroxyacetone phosphate (or glycerone phosphate) from glycolysis is used by the cytosolic enzyme glycerol-3-phosphate dehydrogenase [NAD(+)] to synthesize sn-glycerol 3-phosphate. Second, the mitochondrial outer membrane enzyme glycerol-3-phosphate acyltransferase esterifies an acyl-group to the sn-1 position of sn-glycerol 3-phosphate to form 1-acyl-sn-glycerol 3-phosphate (lysophosphatidic acid or LPA). The next three steps are localized to the endoplasmic reticulum membrane. The enzyme 1-acyl-sn-glycerol-3-phosphate acyltransferase converts LPA into phosphatidic acid (1,2-diacyl-sn-glycerol 3-phosphate) by esterifying an acyl-group to the sn-2 position of the glycerol backbone. Next, magnesium-dependent phosphatidate phosphatase catalyzes the conversion of phosphatidic acid into diacylglycerol. Last, the enzyme diacylglycerol O-acyltransferase synthesizes triacylglycerol from diacylglycerol and a fatty acyl-CoA.

## Proteins
Glycerol-3-phosphate dehydrogenase [NAD(+)] (Gpd1l, D3ZAP9); Glycerol-3-phosphate acyltransferase 2, mitochondrial (Gpat2, D3ZI76); 1-acylglycerol-3-phosphate O-acyltransferase 1; Lipin 2; Diacylglycerol O-acyltransferase 1 (Dgat1, Q9ERM3)

## Metabolites
Adrenoyl-CoA; Coenzyme A; DG(18:2(9Z,12Z)/22:4(7Z,10Z,13Z,16Z)/0:0); Dihydroxyacetone phosphate; Glycerol 3-phosphate; Hydrogen Ion; LPA(18:2(9Z,12Z)/0:0); Linoleoyl-CoA; NAD; NADH; PA(18:2(9Z,12Z)/22:4(7Z,10Z,13Z,16Z)); Phosphate; TG(18:2(9Z,12Z)/22:4(7Z,10Z,13Z,16Z)/24:0); Tetracosanoyl-CoA; Water

## Steps
1. NADH + Dihydroxyacetone phosphate + Hydrogen Ion => NAD + Glycerol 3-phosphate; catalyst: Glycerol-3-phosphate dehydrogenase [NAD(+)], cytoplasmic (Gpd1l)
2. Linoleoyl-CoA + Glycerol 3-phosphate => Coenzyme A + LPA(18:2(9Z,12Z)/0:0); catalyst: Glycerol-3-phosphate acyltransferase 2, mitochondrial (Gpat2)
3. Transport: LPA(18:2(9Z,12Z)/0:0) [Mitochondrial Outer Membrane] => LPA(18:2(9Z,12Z)/0:0) [Endoplasmic Reticulum Membrane]
4. LPA(18:2(9Z,12Z)/0:0) + Adrenoyl-CoA => Coenzyme A + PA(18:2(9Z,12Z)/22:4(7Z,10Z,13Z,16Z)); catalyst: 1-acylglycerol-3-phosphate O-acyltransferase 1
5. PA(18:2(9Z,12Z)/22:4(7Z,10Z,13Z,16Z)) + Water => DG(18:2(9Z,12Z)/22:4(7Z,10Z,13Z,16Z)/0:0) + Phosphate; catalyst: Lipin 2
6. Tetracosanoyl-CoA + DG(18:2(9Z,12Z)/22:4(7Z,10Z,13Z,16Z)/0:0) => Coenzyme A + TG(18:2(9Z,12Z)/22:4(7Z,10Z,13Z,16Z)/24:0); catalyst: Diacylglycerol O-acyltransferase (Dgat1)

## Linked pathways
Glycolysis via Dihydroxyacetone phosphate

## References
PMID 15057822, PMID 22673903